One subsystem of Bacillus subtilis subsp. subtilis str. 168 SEED model (ModelSEED/ProjectNotebooks), a genome-scale metabolic model of Bacillus subtilis subsp. subtilis str. 168: 6 reactions and 7 genes.

- 2-Phospho-D-glycerate ⇌ H2O + Phosphoenolpyruvate in the cytosol. 2-Phospho-D-glycerate hydro-lyase (EC 4.2.1.11), encoded by peg.3396.
- H2O + D-fructose-1,6-bisphosphate → Phosphate + H+ + D-fructose-6-phosphate in the cytosol. D-Fructose-1,6-bisphosphate 1-phosphohydrolase (EC 3.1.3.11), encoded by (peg.3716) or (peg.4025).
- 2-Phospho-D-glycerate ⇌ 3-Phosphoglycerate in the cytosol. 2-Phospho-D-glycerate 2,3-phosphomutase (EC 5.4.2.1), encoded by peg.3397.
- ATP + H+ + 3-Phosphoglycerate ⇌ ADP + 1,3-Bisphospho-D-glycerate in the cytosol. ATP:3-phospho-D-glycerate 1-phosphotransferase (EC 2.7.2.3), encoded by peg.3399.
- NAD + Phosphate + Glyceraldehyde3-phosphate ⇌ NADH + 1,3-Bisphospho-D-glycerate in the cytosol. D-Glyceraldehyde-3-phosphate:NAD+ oxidoreductase(phosphorylating) (EC 1.2.1.12), encoded by peg.3400.
- NADPH + 1,3-Bisphospho-D-glycerate → NADP + Phosphate + Glyceraldehyde3-phosphate in the cytosol. D-Glyceraldehyde-3-phosphate:NADP+ oxidoreductase(phosphorylating) (EC 1.2.1.12), encoded by peg.2905.

Subsystem: Glycolysis and Gluconeogenesis